# Biosynthesis of secondary metabolites - Pseudoalteromonas sp. PS1M3 (part 2 of 2)
KEGG pathway psps01110
Organism: Pseudoalteromonas sp. PS1M3 (Prokaryotes > Bacteria > other Gammaproteobacteria > Pseudoalteromonas)
Derived from the reference map by orthology, which does not show that the pathway is active here.
Only part of this genome's gene assignments is listed here.

Further reactions:
L-Arogenate <=> L-Phenylalanine. L-Arogenate <=> L-Phenylalanine + H2O + CO2 (R00691, EC 4.2.1.51). Catalysed by chorismate mutase / prephenate dehydratase: pheA.
L-Glutamate + L-Cysteine => gamma-L-Glutamyl-L-cysteine. ATP + L-Glutamate + L-Cysteine <=> ADP + Orthophosphate + gamma-L-Glutamyl-L-cysteine (R00894, EC 6.3.2.2). Catalysed by glutamate---cysteine ligase: gshA (PS1M3_22350).
trans,trans-Farnesyl diphosphate <=> di-trans,poly-cis-Undecaprenyl diphosphate. trans,trans-Farnesyl diphosphate + 8 Isopentenyl diphosphate <=> di-trans,poly-cis-Undecaprenyl diphosphate + 8 Diphosphate (R06447, EC 2.5.1.31). Catalysed by undecaprenyl diphosphate synthase: uppS (PS1M3_09930).
Acyl-carrier protein + Malonyl-CoA <=> Malonyl-[acyl-carrier protein]. Malonyl-CoA + Acyl-carrier protein <=> CoA + Malonyl-[acyl-carrier protein] (R01626, EC 2.3.1.39). Catalysed by [acyl-carrier-protein] S-malonyltransferase: fabD (PS1M3_12390).
Acetyl-CoA <=> Malonyl-CoA. ATP + Acetyl-CoA + HCO3- <=> ADP + Orthophosphate + Malonyl-CoA (R00742, EC 6.4.1.2). Catalysed by acetyl-CoA carboxylase carboxyl transferase subunit beta: accD1 (PS1M3_09070); acetyl-CoA carboxylase biotin carboxyl carrier protein: accB (PS1M3_29770).
Acetate <=> Acetyl-CoA. ATP + Acetate + CoA <=> AMP + Diphosphate + Acetyl-CoA (R00235, EC 6.2.1.1). Catalysed by acetyl-CoA synthetase: acsA (PS1M3_24050).
Propanoyl-CoA + Acetyl-CoA <=> 2-Methylacetoacetyl-CoA. Propanoyl-CoA + Acetyl-CoA <=> CoA + 2-Methylacetoacetyl-CoA (R00927, EC 2.3.1.16). Catalysed by acetyl-CoA acyltransferase: fadA, fadI.
cis-beta-D-Glucosyl-2-hydroxycinnamate <=> cis-2-Hydroxycinnamate. cis-beta-D-Glucosyl-2-hydroxycinnamate + H2O <=> cis-2-Hydroxycinnamate + D-Glucose (R04998, EC 3.2.1.21). Catalysed by beta-glucosidase: celD_1 (PS1M3_12620), celD_2 (PS1M3_12940); beta-glucosidase: PS1M3_12610.
Malonyl-CoA <=> Dodecanoyl-[acyl-carrier protein]. Malonyl-CoA + Acetyl-CoA <=> Dodecanoyl-[acyl-carrier protein] (R11671). Catalysed by [acyl-carrier-protein] S-malonyltransferase: fabD.
L-Aspartate <=> Oxaloacetate. L-Aspartate + 2-Oxoglutarate <=> Oxaloacetate + L-Glutamate (R00355, EC 2.6.1.1). Catalysed by aspartate aminotransferase: aspC.
Oxaloacetate <=> Phosphoenolpyruvate. ATP + Oxaloacetate <=> ADP + Phosphoenolpyruvate + CO2 (R00341, EC 4.1.1.49). Catalysed by phosphoenolpyruvate carboxykinase (ATP): pckA (PS1M3_02240).
Pyruvate <=> Phosphoenolpyruvate. ATP + Pyruvate + H2O <=> AMP + Phosphoenolpyruvate + Orthophosphate (R00199, EC 2.7.9.2). Catalysed by pyruvate, water dikinase: ppsA (PS1M3_39160).
Pyruvate <=> Phosphoenolpyruvate. ATP + Pyruvate <=> ADP + Phosphoenolpyruvate (R00200, EC 2.7.1.40). Catalysed by pyruvate kinase: pykA (PS1M3_14320).
4-Coumarate <=> 4-Hydroxystyrene. 4-Coumarate <=> 4-Hydroxystyrene + CO2 (R02952, EC 4.1.1.102). Catalysed by flavin prenyltransferase: ubiX.
Sinapyl alcohol <=> Syringyl lignin (R03919, EC 1.11.1.21). Catalysed by catalase-peroxidase: katG1 (PS1M3_33860).
L-Tyrosine <=> 3-(4-Hydroxyphenyl)pyruvate. L-Tyrosine + 2-Oxoglutarate <=> 3-(4-Hydroxyphenyl)pyruvate + L-Glutamate (R00734, EC 2.6.1.1, 2.6.1.9). Catalysed by aspartate aminotransferase: aspC; histidinol-phosphate aminotransferase: hisC.
Coniferyl alcohol <=> Guaiacyl lignin (R02596, EC 1.11.1.21). Catalysed by catalase-peroxidase: katG1.
4-Coumaryl alcohol <=> p-Hydroxyphenyl lignin (R04007, EC 1.11.1.21). Catalysed by catalase-peroxidase: katG1.
Dimethylallyl diphosphate <=> tRNA containing 6-isopentenyladenosine. Dimethylallyl diphosphate + tRNA adenine <=> Diphosphate + tRNA containing 6-isopentenyladenosine (R01122, EC 2.5.1.75). Catalysed by tRNA dimethylallyltransferase: miaA (PS1M3_29720).
Dimethylallyl diphosphate <=> 1-Hydroxy-2-methyl-2-butenyl 4-diphosphate. Dimethylallyl diphosphate + 2 Oxidized ferredoxin + H2O <=> 1-Hydroxy-2-methyl-2-butenyl 4-diphosphate + 2 Reduced ferredoxin + 2 H+ (R08210, EC 1.17.7.4). Catalysed by 4-hydroxy-3-methylbut-2-en-1-yl diphosphate reductase: ispH.
L-Valine <=> 3-Methyl-2-oxobutanoic acid. L-Valine + Pyruvate <=> 3-Methyl-2-oxobutanoic acid + L-Alanine (R01215, EC 2.6.1.66). Catalysed by valine--pyruvate aminotransferase: avtA (PS1M3_17340).
L-Valine <=> 3-Methyl-2-oxobutanoic acid. L-Valine + H2O + NAD+ <=> 3-Methyl-2-oxobutanoic acid + Ammonia + NADH + H+ (R01434, EC 1.4.1.9). Catalysed by leucine dehydrogenase: ldh (PS1M3_19700).
L-Isoleucine <=> (S)-3-Methyl-2-oxopentanoic acid. L-Isoleucine + NAD+ + H2O <=> (S)-3-Methyl-2-oxopentanoic acid + Ammonia + NADH + H+ (R02196, EC 1.4.1.9). Catalysed by leucine dehydrogenase: ldh.
2-Oxoglutarate <=> Succinyl-CoA. 2-Oxoglutarate + CoA + NAD+ <=> Succinyl-CoA + CO2 + NADH + H+ (R08549, EC 1.2.1.105). Catalysed by 2-oxoglutarate dehydrogenase E1 component: sucA (PS1M3_16710); 2-oxoglutarate dehydrogenase E2 component (dihydrolipoamide succinyltransferase): sucB (PS1M3_16700).
L-Glutamate <=> 2-Oxoglutarate. 2 L-Glutamate + NADP+ <=> L-Glutamine + 2-Oxoglutarate + NADPH + H+ (R00114, EC 1.4.1.13). Catalysed by glutamate synthase (NADPH) large chain: gltB (PS1M3_18610); glutamate synthase (NADPH) small chain: gltD (PS1M3_18600).
L-Glutamate <=> L-Glutamyl 5-phosphate. ATP + L-Glutamate <=> ADP + L-Glutamyl 5-phosphate (R00239, EC 2.7.2.11). Catalysed by glutamate 5-kinase: proB_1 (PS1M3_24660), proB_2 (PS1M3_29640).
L-Glutamate <=> N-Acetyl-L-glutamate. Acetyl-CoA + L-Glutamate <=> CoA + N-Acetyl-L-glutamate (R00259, EC 2.3.1.1). Catalysed by argininosuccinate lyase / amino-acid N-acetyltransferase: argH.
N-Acetyl-L-glutamate <=> N-Acetyl-L-glutamate 5-phosphate. ATP + N-Acetyl-L-glutamate <=> ADP + N-Acetyl-L-glutamate 5-phosphate (R02649, EC 2.7.2.8). Catalysed by acetylglutamate kinase: argB (PS1M3_06770).
Uroporphyrinogen I <=> Coproporphyrinogen I. Uroporphyrinogen I <=> Coproporphyrinogen I + 4 CO2 (R04972, EC 4.1.1.37). Catalysed by uroporphyrinogen decarboxylase: hemE.
Heme <=> Heme O. Heme + H2O + trans,trans-Farnesyl diphosphate <=> Heme O + Diphosphate (R07411, EC 2.5.1.141). Catalysed by heme o synthase: cyoE (PS1M3_01470).
Heme O <=> Heme A. Heme O + H2O + 2 Acceptor <=> Heme A + 2 Reduced acceptor (R07412, EC 1.17.99.9). Catalysed by heme a synthase: ctaA (PS1M3_01460).
3-Phospho-D-glycerate <=> 3-Phospho-D-glyceroyl phosphate. ATP + 3-Phospho-D-glycerate <=> ADP + 3-Phospho-D-glyceroyl phosphate (R01512, EC 2.7.2.3). Catalysed by phosphoglycerate kinase: pgk (PS1M3_25070).
3-Phospho-D-glycerate <=> 3-Phosphonooxypyruvate. 3-Phospho-D-glycerate + NAD+ <=> 3-Phosphonooxypyruvate + NADH + H+ (R01513, EC 1.1.1.95). Catalysed by D-3-phosphoglycerate dehydrogenase / 2-oxoglutarate reductase: serA (PS1M3_24350).
L-Serine <=> Pyruvate. L-Serine <=> Pyruvate + Ammonia (R00220, EC 4.3.1.19). Catalysed by threonine dehydratase: ilvA (PS1M3_02730).
O-Phospho-L-serine <=> 3-Phosphonooxypyruvate. O-Phospho-L-serine + 2-Oxoglutarate <=> 3-Phosphonooxypyruvate + L-Glutamate (R04173, EC 2.6.1.52). Catalysed by phosphoserine aminotransferase: serC (PS1M3_15130).
2-(2'-Methylthio)ethylmalic acid <=> 3-(2'-Methylthio)ethylmalic acid (R08620, EC 4.2.1.170). Catalysed by 3-isopropylmalate/(R)-2-methylmalate dehydratase large subunit: leuC.
2-Phospho-D-glycerate <=> Phosphoenolpyruvate. 2-Phospho-D-glycerate <=> Phosphoenolpyruvate + H2O (R00658, EC 4.2.1.11). Catalysed by enolase 1/2/3: eno (PS1M3_23600).
2-Phospho-D-glycerate <=> 3-Phospho-D-glycerate (R01518, EC 5.4.2.12). Catalysed by 2,3-bisphosphoglycerate-independent phosphoglycerate mutase: gpmI (PS1M3_28770).
Ammonia <=> L-Glutamine. L-Glutamine + H2O <=> L-Glutamate + Ammonia (R00256, EC 3.5.1.2, 6.3.5.5). Catalysed by glutaminase: glsA (PS1M3_06320); carbamoyl-phosphate synthase large subunit: carB; carbamoyl-phosphate synthase small subunit: carA.
L-Proline <=> (S)-1-Pyrroline-5-carboxylate. L-Proline + NAD+ <=> (S)-1-Pyrroline-5-carboxylate + NADH + H+ (R01248, EC 1.5.1.2). Catalysed by pyrroline-5-carboxylate reductase: proC (PS1M3_27440).
L-Proline <=> (S)-1-Pyrroline-5-carboxylate. L-Proline + NADP+ <=> (S)-1-Pyrroline-5-carboxylate + NADPH + H+ (R01251, EC 1.5.1.2). Catalysed by pyrroline-5-carboxylate reductase: proC.
L-Proline <=> (S)-1-Pyrroline-5-carboxylate. L-Proline + Quinone <=> (S)-1-Pyrroline-5-carboxylate + Hydroquinone (R01253, EC 1.5.5.2). Catalysed by RHH-type transcriptional regulator, proline utilization regulon repressor / proline dehydrogenase / delta 1-pyrroline-5-carboxylate dehydrogenase: putA (PS1M3_07070).
ATP + Glycerol <=> ADP + sn-Glycerol 3-phosphate (R00847, EC 2.7.1.30). Catalysed by glycerol kinase: glpK1 (PS1M3_30310).
Phosphatidylserine <=> Phosphatidylethanolamine. Phosphatidylserine <=> Phosphatidylethanolamine + CO2 (R02055, EC 4.1.1.65). Catalysed by phosphatidylserine decarboxylase: psd (PS1M3_04660).
Phosphatidate <=> CDP-diacylglycerol. CTP + Phosphatidate <=> Diphosphate + CDP-diacylglycerol (R01799, EC 2.7.7.41). Catalysed by phosphatidate cytidylyltransferase: cdsA (PS1M3_09940).
1,2-Diacyl-sn-glycerol <=> Phosphatidate. ATP + 1,2-Diacyl-sn-glycerol <=> ADP + Phosphatidate (R02240, EC 2.7.1.107). Catalysed by diacylglycerol kinase (ATP): PS1M3_02630.
ADP <=> ATP. ATP + NDP <=> ADP + Nucleoside triphosphate (R00331, EC 2.7.4.6). Catalysed by nucleoside-diphosphate kinase: ndk (PS1M3_34600).
L-Glutamate 5-semialdehyde <=> L-Glutamyl 5-phosphate. L-Glutamate 5-semialdehyde + Orthophosphate + NADP+ <=> L-Glutamyl 5-phosphate + NADPH + H+ (R03313, EC 1.2.1.41). Catalysed by glutamate-5-semialdehyde dehydrogenase: proA (PS1M3_29630).
N-Acetyl-L-glutamate 5-semialdehyde <=> N-Acetyl-L-glutamate 5-phosphate. N-Acetyl-L-glutamate 5-semialdehyde + Orthophosphate + NADP+ <=> N-Acetyl-L-glutamate 5-phosphate + NADPH + H+ (R03443, EC 1.2.1.38). Catalysed by N-acetyl-gamma-glutamyl-phosphate reductase: argC (PS1M3_06760).
S-Adenosylmethioninamine + Putrescine <=> Spermidine. S-Adenosylmethioninamine + Putrescine <=> 5'-Methylthioadenosine + Spermidine (R01920, EC 2.5.1.16). Catalysed by spermidine synthase: speE_2 (PS1M3_01790).
sn-Glycerol 3-phosphate <=> Glycerone phosphate. sn-Glycerol 3-phosphate + NAD+ <=> Glycerone phosphate + NADH + H+ (R00842, EC 1.1.1.94). Catalysed by glycerol-3-phosphate dehydrogenase (NAD(P)+): gpsA (PS1M3_28730).
sn-Glycerol 3-phosphate <=> Glycerone phosphate. sn-Glycerol 3-phosphate + NADP+ <=> Glycerone phosphate + NADPH + H+ (R00844, EC 1.1.1.94). Catalysed by glycerol-3-phosphate dehydrogenase (NAD(P)+): gpsA.
sn-Glycerol 3-phosphate <=> Glycerone phosphate. sn-Glycerol 3-phosphate + FAD <=> Glycerone phosphate + FADH2 (R00848, EC 1.1.5.3). Catalysed by glycerol-3-phosphate dehydrogenase: glyD (PS1M3_30320).
sn-Glycerol 3-phosphate <=> 1-Acyl-sn-glycerol 3-phosphate. sn-Glycerol 3-phosphate + Acyl-CoA <=> 1-Acyl-sn-glycerol 3-phosphate + CoA (R00851, EC 2.3.1.15). Catalysed by glycerol-3-phosphate O-acyltransferase: plsB (PS1M3_30980).
sn-Glycerol 3-phosphate <=> 1-Acyl-sn-glycerol 3-phosphate. Acyl phosphate + sn-Glycerol 3-phosphate <=> 1-Acyl-sn-glycerol 3-phosphate + Orthophosphate (R12241, EC 2.3.1.275). Catalysed by acyl phosphate:glycerol-3-phosphate acyltransferase: plsY (PS1M3_06640).
2-Polyprenyl-6-methoxy-1,4-benzoquinone <=> 2-Polyprenyl-3-methyl-6-methoxy-1,4-benzoquinone. 2-Polyprenyl-6-methoxy-1,4-benzoquinone + S-Adenosyl-L-methionine <=> 2-Polyprenyl-3-methyl-6-methoxy-1,4-benzoquinone + S-Adenosyl-L-homocysteine (R08774). Catalysed by demethylmenaquinone methyltransferase / 2-methoxy-6-polyprenyl-1,4-benzoquinol methylase: ubiE.
D-Fructose 1,6-bisphosphate <=> Glycerone phosphate + D-Glyceraldehyde 3-phosphate (R01068, EC 4.1.2.13). Catalysed by fructose-bisphosphate aldolase, class II: fba (PS1M3_25060).
D-Glyceraldehyde 3-phosphate <=> Glycerone phosphate (R01015, EC 5.3.1.1). Catalysed by triosephosphate isomerase (TIM): tpiA (PS1M3_08940).
D-Glyceraldehyde 3-phosphate <=> 3-Phospho-D-glyceroyl phosphate. D-Glyceraldehyde 3-phosphate + Orthophosphate + NAD+ <=> 3-Phospho-D-glyceroyl phosphate + NADH + H+ (R01061, EC 1.2.1.12). Catalysed by glyceraldehyde 3-phosphate dehydrogenase (phosphorylating): gapB (PS1M3_11190), hexC (PS1M3_13900).
D-Glyceraldehyde 3-phosphate + D-Fructose 6-phosphate <=> D-Erythrose 4-phosphate + D-Xylulose 5-phosphate. D-Fructose 6-phosphate + D-Glyceraldehyde 3-phosphate <=> D-Erythrose 4-phosphate + D-Xylulose 5-phosphate (R01067, EC 2.2.1.1). Catalysed by transketolase: tktA (PS1M3_24300).
D-Glyceraldehyde 3-phosphate + Sedoheptulose 7-phosphate <=> D-Xylulose 5-phosphate + D-Ribose 5-phosphate. Sedoheptulose 7-phosphate + D-Glyceraldehyde 3-phosphate <=> D-Ribose 5-phosphate + D-Xylulose 5-phosphate (R01641, EC 2.2.1.1). Catalysed by transketolase: tktA.
D-Ribose 5-phosphate <=> 5-Phospho-alpha-D-ribose 1-diphosphate. ATP + D-Ribose 5-phosphate <=> AMP + 5-Phospho-alpha-D-ribose 1-diphosphate (R01049, EC 2.7.6.1). Catalysed by ribose-phosphate pyrophosphokinase: prs (PS1M3_20900).
D-Ribose 5-phosphate <=> D-Ribulose 5-phosphate (R01056, EC 5.3.1.6). Catalysed by ribose 5-phosphate isomerase A: rpiA (PS1M3_24340).
D-Glyceraldehyde 3-phosphate + Sedoheptulose 7-phosphate <=> D-Erythrose 4-phosphate + D-Fructose 6-phosphate. Sedoheptulose 7-phosphate + D-Glyceraldehyde 3-phosphate <=> D-Erythrose 4-phosphate + D-Fructose 6-phosphate (R08575, EC 2.2.1.2). Catalysed by transaldolase: tal (PS1M3_27000).
D-Fructose 6-phosphate <=> D-Fructose 1,6-bisphosphate. D-Fructose 1,6-bisphosphate + H2O <=> D-Fructose 6-phosphate + Orthophosphate (R00762, EC 3.1.3.11). Catalysed by fructose-1,6-bisphosphatase I: fbp (PS1M3_04440).
2-Oxoadipate <=> Glutaryl-CoA. 2-Oxoadipate + CoA + NAD+ <=> Glutaryl-CoA + CO2 + NADH + H+ (R01933, EC 1.2.1.-). Catalysed by 2-oxoglutarate dehydrogenase E2 component (dihydrolipoamide succinyltransferase): sucB.
Indole <=> L-Tryptophan. L-Serine + Indole <=> L-Tryptophan + H2O (R00674, EC 4.2.1.20). Catalysed by tryptophan synthase alpha chain: trpA.
S-Adenosyl-L-methionine <=> S-Adenosylmethioninamine. S-Adenosyl-L-methionine + H+ <=> S-Adenosylmethioninamine + CO2 (R00178, EC 4.1.1.50). Catalysed by S-adenosylmethionine decarboxylase: speD (PS1M3_30160).
L-Arginine <=> Agmatine. L-Arginine <=> Agmatine + CO2 (R00566, EC 4.1.1.19). Catalysed by arginine decarboxylase: speA_1 (PS1M3_01800), cad (PS1M3_20510), speA_2 (PS1M3_20710).
Prephenate <=> 3-(4-Hydroxyphenyl)pyruvate. Prephenate + NAD+ <=> 3-(4-Hydroxyphenyl)pyruvate + CO2 + NADH + H+ (R01728, EC 1.3.1.12). Catalysed by chorismate mutase / prephenate dehydrogenase: tyrA.
Isocitrate <=> 2-Oxoglutarate. Isocitrate + NAD+ <=> 2-Oxoglutarate + CO2 + NADH + H+ (R00709, EC 1.1.1.41). Catalysed by isocitrate dehydrogenase (NAD+): PS1M3_37950.
Isocitrate <=> Oxalosuccinate. Isocitrate + NADP+ <=> Oxalosuccinate + NADPH + H+ (R01899, EC 1.1.1.42). Catalysed by isocitrate dehydrogenase: icd (PS1M3_13300).
Oxalosuccinate <=> 2-Oxoglutarate. Oxalosuccinate <=> 2-Oxoglutarate + CO2 (R00268, EC 1.1.1.42). Catalysed by isocitrate dehydrogenase: icd.
(S)-Malate <=> Fumarate. (S)-Malate <=> Fumarate + H2O (R01082, EC 4.2.1.2). Catalysed by fumarate hydratase, class II: fumC (PS1M3_00440).
D-Glucose 1-phosphate <=> alpha-D-Glucose 6-phosphate (R00959, EC 5.4.2.2). Catalysed by phosphoglucomutase: pgm (PS1M3_16580).
alpha-D-Glucose 6-phosphate <=> beta-D-Glucose 6-phosphate (R02739, EC 5.3.1.9). Catalysed by glucose-6-phosphate isomerase: pgi (PS1M3_19960).
beta-D-Glucose 6-phosphate <=> D-Glucono-1,5-lactone 6-phosphate. beta-D-Glucose 6-phosphate + NADP+ <=> D-Glucono-1,5-lactone 6-phosphate + NADPH + H+ (R02736, EC 1.1.1.363, 1.1.1.49). Catalysed by glucose-6-phosphate 1-dehydrogenase: zwf (PS1M3_19950).
D-Glucono-1,5-lactone 6-phosphate <=> 6-Phospho-D-gluconate. D-Glucono-1,5-lactone 6-phosphate + H2O <=> 6-Phospho-D-gluconate (R02035, EC 3.1.1.31). Catalysed by 6-phosphogluconolactonase: pgl (PS1M3_19940).
6-Phospho-D-gluconate <=> D-Ribulose 5-phosphate. 6-Phospho-D-gluconate + NADP+ <=> D-Ribulose 5-phosphate + CO2 + NADPH + H+ (R01528, EC 1.1.1.44). Catalysed by 6-phosphogluconate dehydrogenase: gnd (PS1M3_14330).
6-Phospho-D-gluconate <=> D-Ribulose 5-phosphate. 6-Phospho-D-gluconate + NAD+ <=> D-Ribulose 5-phosphate + CO2 + NADH + H+ (R10221, EC 1.1.1.343). Catalysed by 6-phosphogluconate dehydrogenase: gnd.
beta-D-Glucose 6-phosphate <=> D-Glucono-1,5-lactone 6-phosphate. beta-D-Glucose 6-phosphate + NAD+ <=> D-Glucono-1,5-lactone 6-phosphate + NADH + H+ (R10907, EC 1.1.1.363). Catalysed by glucose-6-phosphate 1-dehydrogenase: zwf.
alpha-D-Glucose 6-phosphate <=> beta-D-Fructose 6-phosphate (R02740, EC 5.3.1.9). Catalysed by glucose-6-phosphate isomerase: pgi.
alpha-D-Glucose 6-phosphate <=> D-Fructose 6-phosphate (R13199, EC 5.3.1.9). Catalysed by glucose-6-phosphate isomerase: pgi.
D-Glucose 1-phosphate <=> D-Glucose 6-phosphate (R08639, EC 5.4.2.2). Catalysed by phosphoglucomutase: pgm.
D-Glucose 6-phosphate <=> D-Glucose. ATP + D-Glucose <=> ADP + D-Glucose 6-phosphate (R00299, EC 2.7.1.2). Catalysed by glucokinase: glk (PS1M3_13860).
D-Glucose 6-phosphate <=> D-Fructose 6-phosphate (R00771, EC 5.3.1.9). Catalysed by glucose-6-phosphate isomerase: pgi.
1D-myo-Inositol 3-phosphate <=> myo-Inositol. 1D-myo-Inositol 3-phosphate + H2O <=> myo-Inositol + Orthophosphate (R01187, EC 3.1.3.25). Catalysed by myo-inositol-1(or 4)-monophosphatase: PS1M3_29130.
Starch <=> D-Glucose 1-phosphate. Starch + Orthophosphate <=> Amylose + D-Glucose 1-phosphate (R02111, EC 2.4.1.1). Catalysed by glycogen phosphorylase: glgP (PS1M3_37600); 4-alpha-glucanotransferase: malQ (PS1M3_37570).
L-Homoserine <=> O-Succinyl-L-homoserine. Succinyl-CoA + L-Homoserine <=> CoA + O-Succinyl-L-homoserine (R01777, EC 2.3.1.46). Catalysed by homoserine O-succinyltransferase/O-acetyltransferase: metA (PS1M3_07520).
O-Succinyl-L-homoserine <=> Succinate + L-Cystathionine. O-Succinyl-L-homoserine + L-Cysteine <=> L-Cystathionine + Succinate (R03260, EC 2.5.1.48). Catalysed by cystathionine gamma-synthase: metB (PS1M3_03190).
Succinate <=> Succinyl-CoA. ATP + Succinate + CoA <=> ADP + Orthophosphate + Succinyl-CoA (R00405, EC 6.2.1.5). Catalysed by succinyl-CoA synthetase beta subunit: sucC (PS1M3_16690).
Succinate <=> Fumarate. Quinone + Succinate <=> Hydroquinone + Fumarate (R02164, EC 1.3.5.1). Catalysed by succinate dehydrogenase flavoprotein subunit: sdhA (PS1M3_16730); succinate dehydrogenase iron-sulfur subunit: sdhB (PS1M3_16720); succinate dehydrogenase cytochrome b subunit: sdhC (PS1M3_16750); succinate dehydrogenase membrane anchor subunit: sdhD (PS1M3_16740).
L-Threonine <=> 2-Oxobutanoate. L-Threonine <=> 2-Oxobutanoate + Ammonia (R00996, EC 4.3.1.19). Catalysed by threonine dehydratase: ilvA.
Fe-coproporphyrin III <=> Coproporphyrin III. Fe-coproporphyrin III + 2 H+ <=> Coproporphyrin III + Fe2+ (R11329, EC 4.99.1.9). Catalysed by protoporphyrin/coproporphyrin ferrochelatase: hemH2.
Aminofructose 6-phosphate <=> Iminoerythrose 4-phosphate. Aminofructose 6-phosphate + D-Ribose 5-phosphate <=> Iminoerythrose 4-phosphate + Sedoheptulose 7-phosphate (R06590, EC 2.2.1.1). Catalysed by transketolase: tktA.
AMP <=> ADP. ATP + AMP <=> 2 ADP (R00127, EC 2.7.4.3). Catalysed by adenylate kinase: adk (PS1M3_18780).
IMP <=> 1-(5'-Phosphoribosyl)-5-formamido-4-imidazolecarboxamide. IMP + H2O <=> 1-(5'-Phosphoribosyl)-5-formamido-4-imidazolecarboxamide (R01127, EC 3.5.4.10). Catalysed by phosphoribosylaminoimidazolecarboxamide formyltransferase / IMP cyclohydrolase: purH (PS1M3_28930).
IMP <=> Xanthosine 5'-phosphate. IMP + NAD+ + H2O <=> Xanthosine 5'-phosphate + NADH + H+ (R01130, EC 1.1.1.205). Catalysed by IMP dehydrogenase: guaB (PS1M3_24490).
Xanthosine 5'-phosphate <=> Xanthosine. Xanthosine 5'-phosphate + H2O <=> Xanthosine + Orthophosphate (R02719, EC 3.1.3.5). Catalysed by 5'/3'-nucleotidase: surE (PS1M3_24150).
Xanthosine <=> Xanthine. Xanthosine + Orthophosphate <=> Xanthine + alpha-D-Ribose 1-phosphate (R02297, EC 2.4.2.1). Catalysed by purine-nucleoside phosphorylase: deoD-2 (PS1M3_33820).
L-Asparagine <=> L-Aspartate. ATP + L-Aspartate + Ammonia <=> AMP + Diphosphate + L-Asparagine (R00483, EC 6.3.1.1). Catalysed by aspartate--ammonia ligase: asnA (PS1M3_02540).
L-Asparagine <=> L-Aspartate. L-Asparagine + H2O <=> L-Aspartate + Ammonia (R00485, EC 3.5.1.1). Catalysed by L-asparaginase: ansA (PS1M3_14340); L-asparaginase / beta-aspartyl-peptidase: iaaA (PS1M3_19920).
Sulfate <=> Adenylyl sulfate. ATP + Sulfate <=> Diphosphate + Adenylyl sulfate (R00529, EC 2.7.7.4). Catalysed by sulfate adenylyltransferase subunit 1: cysN (PS1M3_30020); sulfate adenylyltransferase subunit 2: cysD (PS1M3_30010).
L-Asparagine <=> L-Aspartate. ATP + L-Aspartate + L-Glutamine + H2O <=> AMP + Diphosphate + L-Asparagine + L-Glutamate (R00578, EC 6.3.5.4). Catalysed by asparagine synthase (glutamine-hydrolysing): asnB (PS1M3_15300).
N-Acetylornithine <=> L-Ornithine. N-Acetylornithine + H2O <=> Acetate + L-Ornithine (R00669, EC 3.5.1.16). Catalysed by acetylornithine deacetylase: argE (PS1M3_06750).
5-Phosphoribosylamine <=> 5-Phospho-alpha-D-ribose 1-diphosphate. 5-Phosphoribosylamine + Diphosphate + L-Glutamate <=> L-Glutamine + 5-Phospho-alpha-D-ribose 1-diphosphate + H2O (R01072, EC 2.4.2.14). Catalysed by amidophosphoribosyltransferase: purF (PS1M3_09110).
L-Leucine <=> 4-Methyl-2-oxopentanoate. L-Leucine + H2O + NAD+ <=> 4-Methyl-2-oxopentanoate + Ammonia + NADH + H+ (R01088, EC 1.4.1.9). Catalysed by leucine dehydrogenase: ldh.
Butanoyl-CoA <=> Crotonoyl-CoA. Butanoyl-CoA + NAD+ <=> Crotonoyl-CoA + NADH + H+ (R01171, EC 1.3.1.44). Catalysed by enoyl-[acyl-carrier protein] reductase / trans-2-enoyl-CoA reductase (NAD+): fabV (PS1M3_07330).
beta-D-Glucose <=> beta-D-Glucose 6-phosphate. ATP + beta-D-Glucose <=> ADP + beta-D-Glucose 6-phosphate (R01600, EC 2.7.1.2). Catalysed by glucokinase: glk.
alpha-D-Glucose <=> alpha-D-Glucose 6-phosphate. ATP + alpha-D-Glucose <=> ADP + alpha-D-Glucose 6-phosphate (R01786, EC 2.7.1.2). Catalysed by glucokinase: glk.
(S)-3-Hydroxybutanoyl-CoA <=> Acetoacetyl-CoA. (S)-3-Hydroxybutanoyl-CoA + NAD+ <=> Acetoacetyl-CoA + NADH + H+ (R01975, EC 1.1.1.35). Catalysed by 3-hydroxyacyl-CoA dehydrogenase / enoyl-CoA hydratase / 3-hydroxybutyryl-CoA epimerase: fadJ (PS1M3_21680); 3-hydroxyacyl-CoA dehydrogenase / enoyl-CoA hydratase / 3-hydroxybutyryl-CoA epimerase / enoyl-CoA isomerase: fadB (PS1M3_00110).
N-Acetylornithine <=> N-Acetyl-L-glutamate 5-semialdehyde. N-Acetylornithine + 2-Oxoglutarate <=> N-Acetyl-L-glutamate 5-semialdehyde + L-Glutamate (R02283, EC 2.6.1.11). Catalysed by acetylornithine/N-succinyldiaminopimelate aminotransferase: argD_1 (PS1M3_30210), argD_2 (PS1M3_37530).
Prunasin <=> Mandelonitrile. Prunasin + H2O <=> Mandelonitrile + D-Glucose (R02558, EC 3.2.1.21). Catalysed by beta-glucosidase: celD_1, celD_2; beta-glucosidase: PS1M3_12610.
Prunasin <=> Amygdalin. Prunasin + D-Glucose <=> Amygdalin + H2O (R02985, EC 3.2.1.21). Catalysed by beta-glucosidase: celD_1, celD_2; beta-glucosidase: PS1M3_12610.
(S)-3-Hydroxybutanoyl-CoA <=> Crotonoyl-CoA. (S)-3-Hydroxybutanoyl-CoA <=> Crotonoyl-CoA + H2O (R03026, EC 4.2.1.17). Catalysed by 3-hydroxyacyl-CoA dehydrogenase / enoyl-CoA hydratase / 3-hydroxybutyryl-CoA epimerase: fadJ; 3-hydroxyacyl-CoA dehydrogenase / enoyl-CoA hydratase / 3-hydroxybutyryl-CoA epimerase / enoyl-CoA isomerase: fadB.
Links (S)-2-Methylbutanoyl-CoA and CoA. (S)-2-Methylbutanoyl-CoA + Enzyme N6-(dihydrolipoyl)lysine <=> CoA + [Dihydrolipoyllysine-residue (2-methylpropanoyl)transferase] S-(2-methylbutanoyl)dihydrolipoyllysine (R03174, EC 2.3.1.168). Catalysed by 2-oxoisovalerate dehydrogenase E2 component (dihydrolipoyl transacylase): bkdB (PS1M3_16540).
5-Phosphoribosylamine <=> 5'-Phosphoribosylglycinamide. ATP + 5-Phosphoribosylamine + Glycine <=> ADP + Orthophosphate + 5'-Phosphoribosylglycinamide (R04144, EC 6.3.4.13). Catalysed by phosphoribosylamine---glycine ligase: purD (PS1M3_28950).
5'-Phosphoribosylglycinamide <=> 5'-Phosphoribosyl-N-formylglycinamide. 10-Formyltetrahydrofolate + 5'-Phosphoribosylglycinamide <=> Tetrahydrofolate + 5'-Phosphoribosyl-N-formylglycinamide (R04325, EC 2.1.2.2). Catalysed by phosphoribosylglycinamide formyltransferase 1: purN (PS1M3_10810).
5'-Phosphoribosyl-N-formylglycinamide <=> 2-(Formamido)-N1-(5'-phosphoribosyl)acetamidine. ATP + 5'-Phosphoribosyl-N-formylglycinamide + L-Glutamine + H2O <=> ADP + Orthophosphate + 2-(Formamido)-N1-(5'-phosphoribosyl)acetamidine + L-Glutamate (R04463, EC 6.3.5.3). Catalysed by phosphoribosylformylglycinamidine synthase: purL (PS1M3_06370).
2-(Formamido)-N1-(5'-phosphoribosyl)acetamidine <=> Aminoimidazole ribotide. ATP + 2-(Formamido)-N1-(5'-phosphoribosyl)acetamidine <=> ADP + Orthophosphate + Aminoimidazole ribotide (R04208, EC 6.3.3.1). Catalysed by phosphoribosylformylglycinamidine cyclo-ligase: purM (PS1M3_10820).
Aminoimidazole ribotide <=> 5-Carboxyamino-1-(5-phospho-D-ribosyl)imidazole. ATP + Aminoimidazole ribotide + HCO3- <=> ADP + Orthophosphate + 5-Carboxyamino-1-(5-phospho-D-ribosyl)imidazole (R07404, EC 6.3.4.18). Catalysed by 5-(carboxyamino)imidazole ribonucleotide synthase: purK (PS1M3_15970).
5-Carboxyamino-1-(5-phospho-D-ribosyl)imidazole <=> 1-(5-Phospho-D-ribosyl)-5-amino-4-imidazolecarboxylate (R07405, EC 5.4.99.18). Catalysed by 5-(carboxyamino)imidazole ribonucleotide mutase: purE (PS1M3_15980).
1-(5-Phospho-D-ribosyl)-5-amino-4-imidazolecarboxylate <=> 1-(5'-Phosphoribosyl)-5-amino-4-(N-succinocarboxamide)-imidazole. ATP + 1-(5-Phospho-D-ribosyl)-5-amino-4-imidazolecarboxylate + L-Aspartate <=> ADP + Orthophosphate + 1-(5'-Phosphoribosyl)-5-amino-4-(N-succinocarboxamide)-imidazole (R04591, EC 6.3.2.6). Catalysed by phosphoribosylaminoimidazole-succinocarboxamide synthase: purC (PS1M3_04340).
1-(5'-Phosphoribosyl)-5-amino-4-imidazolecarboxamide <=> 1-(5'-Phosphoribosyl)-5-formamido-4-imidazolecarboxamide. 10-Formyltetrahydrofolate + 1-(5'-Phosphoribosyl)-5-amino-4-imidazolecarboxamide <=> Tetrahydrofolate + 1-(5'-Phosphoribosyl)-5-formamido-4-imidazolecarboxamide (R04560, EC 2.1.2.3). Catalysed by phosphoribosylaminoimidazolecarboxamide formyltransferase / IMP cyclohydrolase: purH.
(2S,3S)-3-Hydroxy-2-methylbutanoyl-CoA <=> 2-Methylacetoacetyl-CoA. (2S,3S)-3-Hydroxy-2-methylbutanoyl-CoA + NAD+ <=> 2-Methylacetoacetyl-CoA + NADH + H+ (R04203, EC 1.1.1.35). Catalysed by 3-hydroxyacyl-CoA dehydrogenase / enoyl-CoA hydratase / 3-hydroxybutyryl-CoA epimerase: fadJ; 3-hydroxyacyl-CoA dehydrogenase / enoyl-CoA hydratase / 3-hydroxybutyryl-CoA epimerase / enoyl-CoA isomerase: fadB.
(2S,3S)-3-Hydroxy-2-methylbutanoyl-CoA <=> 2-Methylbut-2-enoyl-CoA. (2S,3S)-3-Hydroxy-2-methylbutanoyl-CoA <=> 2-Methylbut-2-enoyl-CoA + H2O (R04204, EC 4.2.1.17). Catalysed by 3-hydroxyacyl-CoA dehydrogenase / enoyl-CoA hydratase / 3-hydroxybutyryl-CoA epimerase: fadJ; 3-hydroxyacyl-CoA dehydrogenase / enoyl-CoA hydratase / 3-hydroxybutyryl-CoA epimerase / enoyl-CoA isomerase: fadB.
2-Octaprenyl-6-methoxy-1,4-benzoquinone <=> 2-Octaprenyl-3-methyl-6-methoxy-1,4-benzoquinone. 2-Octaprenyl-6-methoxy-1,4-benzoquinone + S-Adenosyl-L-methionine <=> 2-Octaprenyl-3-methyl-6-methoxy-1,4-benzoquinone + S-Adenosyl-L-homocysteine (R04990). Catalysed by demethylmenaquinone methyltransferase / 2-methoxy-6-polyprenyl-1,4-benzoquinol methylase: ubiE.
2-Octaprenyl-3-methyl-5-hydroxy-6-methoxy-1,4-benzoquinone <=> Ubiquinone-8. 2-Octaprenyl-3-methyl-5-hydroxy-6-methoxy-1,4-benzoquinone + S-Adenosyl-L-methionine <=> Ubiquinone-8 + S-Adenosyl-L-homocysteine (R05614, EC 2.1.1.64). Catalysed by 2-polyprenyl-6-hydroxyphenyl methylase / 3-demethylubiquinone-9 3-methyltransferase: ubiG.
UDP-glucose <=> D-Glucose 1-phosphate. UTP + D-Glucose 1-phosphate <=> Diphosphate + UDP-glucose (R00289, EC 2.7.7.9). Catalysed by UTP--glucose-1-phosphate uridylyltransferase: galU_1 (PS1M3_04250), galU_2 (PS1M3_23530).
Sucrose <=> D-Fructose. Sucrose + H2O <=> D-Fructose + D-Glucose (R00801, EC 3.2.1.20). Catalysed by alpha-glucosidase: susB (PS1M3_01750), algA (PS1M3_13760).
(S)-3-Methyl-2-oxopentanoic acid + Enzyme N6-(lipoyl)lysine <=> [Dihydrolipoyllysine-residue (2-methylpropanoyl)transferase] S-(2-methylbutanoyl)dihydrolipoyllysine + CO2 (R04225, EC 1.2.4.4). Catalysed by 2-oxoisovalerate dehydrogenase E1 component subunit alpha: bkdA1 (PS1M3_16560); 2-oxoisovalerate dehydrogenase E1 component subunit beta: bkdA2 (PS1M3_16550).

Other genes on the map:
glpE (PS1M3_06530): thiosulfate sulfurtransferase [K02439; EC 2.8.1.1]
plsX (PS1M3_12380): phosphate acyltransferase [K03621; EC 2.3.1.274]
aguB (PS1M3_12140): N-carbamoylputrescine amidase [K12251; EC 3.5.1.53]

Modules complete in this genome:
Valine/isoleucine biosynthesis, pyruvate => valine / 2-oxobutanoate => isoleucine (M00019)
Cysteine biosynthesis, serine => cysteine (M00021)
Shikimate pathway, phosphoenolpyruvate + erythrose-4P => chorismate (M00022)
Tryptophan biosynthesis, chorismate => tryptophan (M00023)
Riboflavin biosynthesis, plants and bacteria, GTP => riboflavin/FMN/FAD (M00125)
Histidine biosynthesis, PRPP => histidine (M00026)
Glyoxylate cycle (M00012)
Ubiquinone biosynthesis, prokaryotes, chorismate (+ polyprenyl-PP) => ubiquinol (M00117)
Threonine biosynthesis, aspartate => homoserine => threonine (M00018)
Heme biosynthesis, plants and bacteria, glutamate => heme (M00121)
Leucine biosynthesis, 2-oxoisovalerate => 2-oxoisocaproate (M00432)
